One subsystem of AGORA2 Pseudomonas putida S12, a genome-scale metabolic model of Pseudomonas putida S12, version 2.01: 19 reactions and 15 genes.
Reactions are grouped by the subsystem they have in other AGORA2 strains.

reaction | equation | compartment | EC | gene rule | PMID
Delta1-piperideine-2-carboxylate reductase | L-pipecolic acid + NAD+ <=> 1-piperideine-2-carboxylate + H+ + NADH | cytoplasm | 1.5.1.21 | RPPX_RS20420 | -
Delta1-piperideine-2-carboxylate reductase | L-pipecolic acid + NADP+ <=> 1-piperideine-2-carboxylate + H+ + NADPH | cytoplasm | 1.5.1.21 | RPPX_RS20420 | -
4-hydroxy-tetrahydrodipicolinate synthase | L-Aspartate 4-semialdehyde + Pyruvate <=> 4-hydroxy-tetrahydrodipicolinate + H2O + H+ | cytoplasm | - | 1215087.3.3126.peg or 1215087.3.3741.peg or 1215087.3.773.peg | -
4-hydroxy-tetrahydrodipicolinate reductase | 4-hydroxy-tetrahydrodipicolinate + H+ + NADH <=> H2O + NAD+ + 2,3,4,5-Tetrahydrodipicolinate | cytoplasm | - | 1215087.3.5070.peg | -
tetrahydrodipicolinate succinylase | H2O + Succinyl-CoA + 2,3,4,5-Tetrahydrodipicolinate => CoA + N-Succinyl-2-L-amino-6-oxoheptanedioate | cytoplasm | 2.3.1.117 | 1215087.3.2575.peg | -
succinyldiaminopimelate transaminase | 2-Oxoglutarate + N-Succinyl-LL-2,6-diaminoheptanedioate <=> L-glutamate + N-Succinyl-2-L-amino-6-oxoheptanedioate | cytoplasm | 2.6.1.17 | 1215087.3.1710_9.peg | -
5-aminopentanoate:2-oxoglutarate aminotransferase | 5-Aminopentanoate + 2-Oxoglutarate <=> L-glutamate + 5-Oxopentanoate | cytoplasm | 2.6.1.48 | - | -
glutarate-semialdehyde:NAD+ oxidoreductase | H2O + NAD+ + 5-Oxopentanoate <=> Glutarate + 2 H+ + NADH | cytoplasm | 1.2.1.20 | RPPX_RS08285 | -
glutaryl-CoA synthetase | ATP + CoA + Glutarate => ADP + glutaryl-CoA(5-) + phosphate | cytoplasm | 6.2.1.6 | - | -
N-acetyl-L,L-diaminopimelate deacetylase | H2O + N6-Acetyl-LL-2,6-diaminoheptanedioate <=> LL-2,6-Diaminoheptanedioate + Acetate | cytoplasm | 3.5.1.47 | 1215087.3.1839_17.peg | -
diaminopimelate epimerase | LL-2,6-Diaminoheptanedioate <=> meso-2,6-Diaminoheptanedioate | cytoplasm | 5.1.1.7 | RPPX_RS10345 | -
diaminopimelate decarboxylase | meso-2,6-Diaminoheptanedioate + H+ => CO2 + L-lysine | cytoplasm | 4.1.1.20 | 1215087.3.2937_22.peg | -
L-Lysine:oxygen 2-oxidoreductase (decarboxylating) | L-lysine + O2 => 5-Aminopentanamide + CO2 + H2O | cytoplasm | - | RPPX_RS07355 | -
5-Aminopentanamide amidohydrolase | 5-Aminopentanamide + H2O => 5-Aminopentanoate + Ammonium | cytoplasm | 3.5.1.30 | RPPX_RS07360 | -
lysine decarboxylase | H+ + L-lysine => 1,5-Diaminopentane + CO2 | cytoplasm | 4.1.1.18 | - | -
Cadaverine aminotranferase | 1,5-Diaminopentane + 2-Oxoglutarate => L-glutamate + H2O + H+ + Piperideine | cytoplasm | - | - | -
Piperideine dehydrogenase | 2 H2O + NAD+ + Piperideine => 5-Aminopentanoate + H+ + NADH | cytoplasm | 1.5.1 | - | -
L-pipecolate oxidase (1.5.3.7) | L-pipecolic acid + O2 => Hydrogen peroxide + H+ + 1-piperideine-6-carboxylate | cytoplasm | 1.5.3.7 | RPPX_RS10205 | -
succinyl-diaminopimelate desuccinylase | H2O + N-Succinyl-LL-2,6-diaminoheptanedioate => LL-2,6-Diaminoheptanedioate + Succinate | cytoplasm | 3.5.1.18 | 1215087.3.2580.peg | -

Subsystem: Lysine metabolism